One subsystem of 28188.26 (emmamglass/Bacterial_Pathogens_GENRE_Database), a genome-scale metabolic model of Capnocytophaga canimorsus: 20 reactions and 24 genes.
The model file names no subsystems; reactions are grouped by the subsystem or pathway that their identifiers have in BiGG, VMH, KEGG or MetaCyc, so a group may be only a fragment of its pathway.
The model names genes by KEGG entries, such as ccyn:CGC48_08710. These are probably homologs, not this organism's own genes.

reaction | equation | compartment | EC | gene rule | PMID
Histidyl-tRNA synthetase | L-Histidine + tRNA(His) + ATP <-> L-Histidyl-tRNA(His) + PPi + AMP + H+ | cytosol | 6.1.1.21 | ccyn:CGC48_08710 | -
Aspartyl-tRNA synthetase | tRNA(Asp) + ATP + L-Aspartate <-> L-Aspartyl-tRNA(Asp) + PPi + AMP + H+ | cytosol | 6.1.1.12, 6.1.1.23 | caph:CGC49_05200 | -
Glycine:tRNA(Gly) ligase (AMP-forming) | tRNA(Gly) + ATP + Glycine <-> Glycyl-tRNA(Gly) + PPi + AMP + H+ | cytosol | 6.1.1.14 | ccm:Ccan_18390 | -
L-Methionine:tRNAMet ligase (AMP-forming) | L-Methionine + tRNA(Met) + ATP <-> L-Methionyl-tRNA + PPi + AMP + H+ | cytosol | 6.1.1.10 | ccm:Ccan_17830 | -
L-Tyrosine:tRNA(Tyr) ligase (AMP-forming) | tRNA(Tyr) + ATP + L-Tyrosine <-> L-Tyrosyl-tRNA(Tyr) + PPi + AMP + H+ | cytosol | 6.1.1.1 | ccm:Ccan_23840 or mbc:MYB_02065 | -
L-Tryptophan -tRNA(Trp) ligase (AMP-forming) | L-Tryptophan + tRNA(Trp) + ATP <-> L-Tryptophanyl-tRNA(Trp) + PPi + AMP + H+ | cytosol | 6.1.1.2 | ccm:Ccan_19340 | -
L-Phenylalanine:tRNA(Ala) ligase (AMP-forming) | tRNA(Phe) + ATP + L-Phenylalanine <-> L-Phenylalanyl-tRNA(Phe) + PPi + AMP + H+ | cytosol | 6.1.1.20 | ccm:Ccan_15590 or ccm:Ccan_20180 | -
L-Serine:tRNA(Ser) ligase (AMP-forming) | tRNA(Ser) + ATP + L-Serine <-> L-Seryl-tRNA(Ser) + PPi + AMP + 2 H+ | cytosol | 6.1.1.11 | ccm:Ccan_10940 | -
L-Valine:tRNAVal ligase (AMP-forming) | L-Valine + tRNA(Val) + ATP <-> L-Valyl-tRNA(Val) + PPi + AMP + H+ | cytosol | 6.1.1.9 | fbr:FBFL15_1149 or ccm:Ccan_07370 | -
Isoleucyl-tRNA synthetase | L-Isoleucine + tRNA(Ile) + ATP <-> L-Isoleucyl-tRNA(Ile) + PPi + AMP + H+ | cytosol | 6.1.1.5 | ccm:Ccan_02420 or sms:SMDSEM_019 | -
Glu-Trna(Gln):L-Glutamine Amido-Ligase(Adp-Forming) | Glu-tRNA(Gln) + H2O + ATP + L-Glutamine <-> Gln-tRNA(Gln) + ADP + Phosphate + L-Glutamate + H+ | cytosol | 6.3.5.7 | tgy:X802_08105 | -
L-Glutamine:tRNA(Gln) ligase (AMP-forming) | tRNA(Gln) + ATP + L-Glutamine <-> Gln-tRNA(Gln) + PPi + AMP + H+ | cytosol | 6.1.1.18 | ccm:Ccan_00850 | -
L-Leucine:tRNA(Leu) ligase (AMP-forming) | L-Leucine + tRNA(Leu) + ATP <-> L-Leucyl-tRNA + PPi + AMP + H+ | cytosol | 6.1.1.4 | capq:CGC52_05945 | -
Asparaginyl-Trna Synthetase, Miotchondrial | tRNA(Asn) + ATP + L-Asparagine <-> Asn-tRNA(Asn) + PPi + AMP + H+ | cytosol | 6.1.1.22 | ccm:Ccan_01600 | -
Arginyl-tRNA synthetase | tRNA(Arg) + ATP + L-Arginine <-> L-Arginyl-tRNA + PPi + AMP + H+ | cytosol | 6.1.1.19 | ccm:Ccan_06040 | -
L-Cysteine:tRNA(Cys) ligase (AMP-forming) | tRNA(Cys) + ATP + L-Cysteine <-> L-Cysteinyl-tRNA(Cys) + PPi + AMP + H+ | cytosol | 6.1.1.16 | ccm:Ccan_03820 | -
L-Lysine:tRNALys ligase (AMP-forming) | tRNA(Lys) + ATP + L-Lysine <-> L-Lysyl-tRNA + PPi + AMP | cytosol | 6.1.1.6 | ccyn:CGC48_05110 | -
Alanine---Trna Ligase | tRNA(Ala) + ATP + L-Alanine <-> L-Alanyl-tRNA + PPi + AMP + H+ | cytosol | 6.1.1.7 | ccm:Ccan_03060 | -
L-Threonine:tRNA(Thr) ligase (AMP-forming) | tRNA(Thr) + ATP + L-Threonine <-> L-Threonyl-tRNA(Thr) + PPi + AMP + 2 H+ | cytosol | 6.1.1.3 | ccm:Ccan_05410 | -
L-Proline:tRNA(Pro) ligase (AMP-forming) | tRNA(Pro) + ATP + L-Proline <-> L-Prolyl-tRNA(Pro) + PPi + AMP + 2 H+ | cytosol | 6.1.1.15 | ccm:Ccan_18310 | -

Subsystem: Aminoacyl-tRNA biosynthesis